AGORA2 Enterococcus faecalis SF5039: Fructose and mannose metabolism
Organism: Enterococcus faecalis SF5039
11 reactions and 9 genes.

1. D-Fructose 1-Phosphate D-Glyceraldehyde-3-Phosphate-Lyase (FBA2), EC 4.1.2.13
   D-Fructose 1-phosphate <=> Dihydroxyacetone phosphate + D-Glyceraldehyde  (cytosol)
   Genes: WUI_RS14015

2. Rhamnulose-1-phosphate aldolase (RMPA), EC 4.1.2.19
   L-Rhamnulose 1-phosphate <=> Dihydroxyacetone phosphate + (S)-lactaldehyde  (cytosol)
   Genes: WUI_RS09530

3. Hexokinase (D-Mannose:ATP) (HEX4), EC 2.7.1.1, 2.7.1.7
   ATP + D-Mannose => ADP + H+ + D-Mannose 6-phosphate  (cytosol)

4. Mannose-6-Phosphate Isomerase (MAN6PI), EC 5.3.1.8
   D-Mannose 6-phosphate <=> D-Fructose 6-phosphate  (cytosol)
   Genes: WUI_RS19430

5. mannitol-1-phosphate 5-dehydrogenase (M1PD), EC 1.1.1.17
   D-Mannitol 1-phosphate + NAD+ <=> D-Fructose 6-phosphate + H+ + NADH  (cytosol)
   Genes: WUI_RS09425

6. sorbitol-6-phosphate dehydrogenase (SBTPD), EC 1.1.1.140
   NAD+ + D-Sorbitol 6-phosphate <=> D-Fructose 6-phosphate + H+ + NADH  (cytosol)
   Genes: WUI_RS07565

7. Phosphomannomutase (PMANM), EC 5.4.2.8
   D-Mannose 1-phosphate <=> D-Mannose 6-phosphate  (cytosol)
   Genes: WUI_RS18875

8. L-rhamnose isomerase (RMI), EC 5.3.1.14
   L-Rhamnose <=> L-Rhamnulose  (cytosol)
   Genes: WUI_RS09525

9. rhamnulokinase (RMK), EC 2.7.1.5
   ATP + L-Rhamnulose => ADP + H+ + L-Rhamnulose 1-phosphate  (cytosol)
   Genes: WUI_RS09520

10. xylose isomerase (XYLI2), EC 5.3.1.5
   D-glucose <=> D-Fructose  (cytosol)
   Genes: WUI_RS10685

11. Hexokinase (D-Fructose:ATP) (HEX7), EC 2.7.1.1, 2.7.1.4
   ATP + D-Fructose => ADP + D-Fructose 6-phosphate + H+  (cytosol)